One subsystem of EMBL GEMs Lactobacillus equicursoris DSM 19284 JCM 14600 CIP 110162, a genome-scale metabolic model of Lactobacillus equicursoris DSM 19284 JCM 14600 CIP 110162: 4 reactions and 4 genes.
The model file names no subsystems; reactions are grouped by the subsystem or pathway that their identifiers have in BiGG, VMH, KEGG or MetaCyc, so a group may be only a fragment of its pathway.

- H2O + Diphosphate -> H+ + 2 Phosphate in the cytosol. Inorganic diphosphatase (EC 3.6.1.1), encoded by WP_008460522.1 or WP_008460915.1.
- H2O + Inorganic triphosphate -> H+ + Phosphate + Diphosphate in the cytosol. Inorganic triphosphatase (EC 3.6.1.25), encoded by WP_008460915.1.
- CO2 + H2O + Phosphoenolpyruvate -> H+ + Oxaloacetate + Phosphate in the cytosol. Phosphoenolpyruvate carboxylase (EC 4.1.1.31), encoded by WP_008461981.1.
- ATP + Oxaloacetate -> ADP + CO2 + Phosphoenolpyruvate in the cytosol. Phosphoenolpyruvate carboxykinase (EC 4.1.1.49), encoded by WP_008463754.1.

Subsystem: Anaplerotic Reactions